AGORA 1.03 Bacillus megaterium DSM319: Ubiquinone and other terpenoid-quinone biosynthesis
Organism: Bacillus megaterium DSM319
21 reactions and 15 genes.

1. Hydroxybenzoate octaprenyltransferase, EC 2.5.1.39
   4-hydroxybenzoate + all-trans-Octaprenyl diphosphate -> 3-Octaprenyl-4-hydroxybenzoate + Diphosphate  (cytosol)
   Genes: unknown gene

2. Octaprenyl-hydroxybenzoate decarboxylase, EC 4.1.1.98
   3-Octaprenyl-4-hydroxybenzoate + H+ -> 2-Octaprenylphenol + CO2  (cytosol)
   Genes: g.2568.peg.1766

3. 2-Octaprenylphenol hydroxylase (anaerobic)
   2-Octaprenylphenol + 2 ATP + 3 H2O + NAD+ -> 2-Octaprenyl-6-hydroxyphenol + 2 ADP + 3 H+ + NADH + 2 phosphate  (cytosol)

4. 2-octaprenyl-6-hydroxyphenol methylase, EC 2.1.1.222
   2-Octaprenyl-6-hydroxyphenol + S-Adenosyl-L-methionine -> 2-Octaprenyl-6-methoxyphenol + S-Adenosyl-L-homocysteine + H+  (cytosol)
   Genes: unknown gene

5. 2-octaprenyl-6-methoxyphenol hydroxylase (anaerobic)
   2-Octaprenyl-6-methoxyphenol + 2 ATP + 3 H2O + NAD+ -> 2-Octaprenyl-6-methoxy-1,4-benzoquinol + 2 ADP + 3 H+ + NADH + 2 phosphate  (cytosol)

6. 2-Octaprenyl-6-methoxy-benzoquinol methylase, EC 2.1.1.201
   2-Octaprenyl-6-methoxy-1,4-benzoquinol + S-Adenosyl-L-methionine -> 2-Octaprenyl-3-methyl-6-methoxy- 1,4-benzoquinol + S-Adenosyl-L-homocysteine + H+  (cytosol)
   Genes: 592022.4.peg.4313

7. 2-Octaprenyl-3-methyl-6-methoxy-1,4-benzoquinol hydroxylase (anaerobic)
   2-Octaprenyl-3-methyl-6-methoxy- 1,4-benzoquinol + 2 ATP + 3 H2O + NAD+ -> 2-Octaprenyl-3-methyl-5-hydroxy-6-methoxy-1,4-benzoquinol + 2 ADP + 3 H+ + NADH + 2 phosphate  (cytosol)

8. 3-Dimethylubiquinonol 3-methyltransferase, EC 2.1.1.64
   2-Octaprenyl-3-methyl-5-hydroxy-6-methoxy-1,4-benzoquinol + S-Adenosyl-L-methionine -> S-Adenosyl-L-homocysteine + H+ + Ubiquinol-8  (cytosol)

9. S-adenosylmethione:2-demthylmenaquinone methyltransferase (menaquinone 8)
   2-Demethylmenaquinone 8 + S-Adenosyl-L-methionine <-> S-Adenosyl-L-homocysteine + H+ + Menaquinone 8  (cytosol)
   Genes: g.2568.peg.3918

10. 2-heptaprenyl-1,4-naphthoquinone methyltransferase (EC 2.1.1.163)
   S-Adenosyl-L-methionine + Demethylphylloquinone <-> S-Adenosyl-L-homocysteine + H+ + phylloquinone  (cytosol)
   Genes: g.2568.peg.3918

11. isochorismate synthase, EC 5.4.4.2
   chorismate <-> Isochorismate  (cytosol)
   Genes: 592022.4.peg.4877

12. 2-succinyl-5-enolpyruvyl-6-hydroxy-3-cyclohexene-1-carboxylic-acid synthase
   2-Oxoglutarate + H+ + Isochorismate -> 2-Succinyl-5-enolpyruvyl-6-hydroxy-3-cyclohexene-1-carboxylate + CO2  (cytosol)
   Genes: 592022.4.peg.4876

13. 2-succinyl-6-hydroxy-2,4-cyclohexadiene-1-carboxylate synthase, EC 4.2.99.20
   2-Succinyl-5-enolpyruvyl-6-hydroxy-3-cyclohexene-1-carboxylate -> 2-Succinyl-6-hydroxy-2,4-cyclohexadiene-1-carboxylate + pyruvate  (cytosol)
   Genes: 592022.4.peg.4875

14. O-succinylbenzoate-CoA synthase, EC 4.2.1.113
   2-Succinyl-6-hydroxy-2,4-cyclohexadiene-1-carboxylate -> H2O + o-Succinylbenzoate  (cytosol)
   Genes: 592022.4.peg.4872 or 592022.4.peg.990

15. o-succinylbenzoate-CoA ligase, EC 6.2.1.26
   ATP + CoA + o-Succinylbenzoate -> AMP + Diphosphate + O-Succinylbenzoyl-CoA  (cytosol)
   Genes: 592022.4.peg.4873

16. 1,4-dihydroxy-2-naphthoyl-CoA synthase
   H+ + O-Succinylbenzoyl-CoA -> 1,4-Dihydroxy-2-naphthoyl-CoA + H2O  (cytosol)
   Genes: 592022.4.peg.4874

17. 1,4-dihydroxy-2-naphthoyl-CoA hydrolase
   1,4-Dihydroxy-2-naphthoyl-CoA + H2O -> CoA + 1,4-Dihydroxy-2-naphthoate + H+  (cytosol)
   Genes: 592022.4.peg.4919

18. 1,4-dihydroxy-2-naphthoate octaprenyltransferase
   1,4-Dihydroxy-2-naphthoate + all-trans-Octaprenyl diphosphate -> 2-Demethylmenaquinone 8 + CO2 + H+ + Diphosphate  (cytosol)
   Genes: 592022.4.peg.2170

19. 1,4-dihydroxy-2-naphthoate octaprenyltransferase, EC 2.5.1.74
   1,4-Dihydroxy-2-naphthoate + H+ + all-trans-Octaprenyl diphosphate -> 2-Demethylmenaquinol 8 + CO2 + Diphosphate  (cytosol)
   Genes: unknown gene

20. S-adenosylmethione:2-demthylmenaquinole methyltransferase (menaquinone 8), EC 2.1.1.163
   2-Demethylmenaquinol 8 + S-Adenosyl-L-methionine -> S-Adenosyl-L-homocysteine + H+ + Menaquinol 8  (cytosol)
   Genes: 592022.4.peg.4313

21. naphthoate synthase, EC 4.1.3.36
   O-Succinylbenzoyl-CoA -> CoA + 1,4-Dihydroxy-2-naphthoate  (cytosol)
   Genes: g.2568.peg.4364 or (g.2568.peg.3367 or g.2568.peg.5038)

Genes: 592022.4.peg.4313, g.2568.peg.3918, 592022.4.peg.2170, 592022.4.peg.4874, 592022.4.peg.4877, 592022.4.peg.4919, g.2568.peg.4364, g.2568.peg.3367, g.2568.peg.5038, g.2568.peg.1766, 592022.4.peg.4876, 592022.4.peg.4875, 592022.4.peg.4873, 592022.4.peg.4872, 592022.4.peg.990